Cysteine Metabolism in an organism or community that the file does not name
Subsystem of T_maritima_iLJ478 (ankueken/network_reduction_by_balanced_complexes), a genome-scale metabolic model of an organism or community that the file does not name. It holds 3 reactions.
The model file names no subsystems; reactions are grouped by the subsystem or pathway that their identifiers have in BiGG, VMH, KEGG or MetaCyc, so a group may be only a fragment of its pathway.

1. Cysteine synthase (CYSS), EC 2.5.1.47, 2.5.1.65
   Hydrogen sulfide + O-Acetyl-L-serine => L-Cysteine + H+ + Acetate  (cytosol)

2. Serine O-acetyltransferase (SERAT_f), EC 2.3.1.30
   Acetyl-CoA + L-Serine => CoA + O-Acetyl-L-serine  (cytosol)

3. Serine O-acetyltransferase (SERAT_b), EC 2.3.1.30
   CoA + O-Acetyl-L-serine => Acetyl-CoA + L-Serine  (cytosol)